Achromobacter xylosoxidans EHD_G1410 (cristalzucsd/Achromobacter_xylosoxidans): Alternate Carbon Metabolism
Organism: Achromobacter xylosoxidans
171 reactions and 157 genes.
The model file names no subsystems; reactions are grouped by the subsystem or pathway that their identifiers have in BiGG, VMH, KEGG or MetaCyc, so a group may be only a fragment of its pathway.

1. Phosphopentomutase, EC 5.4.2.7, 5.4.2.2
   Alpha-D-Ribose 1-phosphate <=> Alpha-D-Ribose 5-phosphate  (cytoplasm)
   Genes: fig|222.366.peg.1482 or fig|222.366.peg.218

2. Ribose 5-phosphate phosphatase
   Alpha-D-Ribose 5-phosphate + H2O => D-Ribose + Phosphate  (cytoplasm)
   Genes: fig|222.366.peg.4131

3. Ribokinase, EC 2.7.1.15
   D-Ribose + ATP => Alpha-D-Ribose 5-phosphate + H+ + ADP  (cytoplasm)
   Genes: fig|222.366.peg.3614

4. Arabinose-5-phosphate isomerase, EC 5.3.1.13
   D-Ribulose 5-phosphate <=> D-Arabinose 5-phosphate  (cytoplasm)
   Genes: fig|222.366.peg.4044

5. Aldehyde dehydrogenase (acetaldehyde, NADP), EC 1.2.1.4, 1.2.1.-, 1.2.1.5
   NADP+ + H2O + Acetaldehyde => Acetate + 2 H+ + NADPH  (cytoplasm)
   Genes: fig|222.366.peg.2334 or fig|222.366.peg.149 or fig|222.366.peg.5381 or fig|222.366.peg.1180

6. L-rhamnose isomerase, EC 5.3.1.14
   L-Rhamnose <=> L-Rhamnulose  (cytoplasm)

7. Rhamnulokinase, EC 2.7.1.5
   ATP + L-Rhamnulose => H+ + ADP + L-Rhamnulose 1-phosphate  (cytoplasm)

8. Rhamnulose-1-phosphate aldolase, EC 4.1.2.19
   L-Rhamnulose 1-phosphate <=> Dihydroxyacetone phosphate + L-Lactaldehyde  (cytoplasm)
   Genes: fig|222.366.peg.1351

9. Tagatose-bisphosphate aldolase, EC 4.1.2.40
   D-Tagatose 1,6-biphosphate <=> Dihydroxyacetone phosphate + Glyceraldehyde 3-phosphate  (cytoplasm)
   Genes: fig|222.366.peg.2826

10. Glycerol-3-phosphate dehydrogenase (NADP), EC 1.1.1.94
   Glycerol 3-phosphate + NADP+ <=> Dihydroxyacetone phosphate + H+ + NADPH  (cytoplasm)
   Genes: fig|222.366.peg.3993

11. L-fuculose 1-phosphate aldolase, EC 4.1.2.17
   L-Fuculose 1-phosphate <=> Dihydroxyacetone phosphate + L-Lactaldehyde  (cytoplasm)
   Genes: fig|222.366.peg.3962

12. Alkaline phosphatase, EC 3.1.3.2, 3.1.3.1
   Dihydroxyacetone phosphate + H2O => Phosphate + Dihydroxyacetone  (cytoplasm)
   Genes: fig|222.366.peg.2088 or fig|222.366.peg.1538

13. Dihydroxyacetone phosphotransferase, EC 2.7.1.121
   Phosphoenolpyruvate + Dihydroxyacetone => Dihydroxyacetone phosphate + Pyruvate  (cytoplasm)
   Genes: fig|222.366.peg.3440

14. 2-dehydro-3-deoxy-6-phosphogalactonate aldolase, EC 4.1.2.21, 4.1.2.55
   2-Dehydro-3-deoxy-D-galactonate 6-phosphate <=> Glyceraldehyde 3-phosphate + Pyruvate  (cytoplasm)
   Genes: fig|222.366.peg.367

15. Glyceraldehyde-3-phosphate phosphatase
   Glyceraldehyde 3-phosphate + H2O => D-Glyceraldehyde + Phosphate  (cytoplasm)
   Genes: fig|222.366.peg.4131

16. Alcohol dehydrogenase (glycerol), EC 1.1.1.72, 1.1.1.21
   D-Glyceraldehyde + H+ + NADH <=> NAD+ + Glycerol  (cytoplasm)
   Genes: fig|222.366.peg.2870

17. Glycerol kinase, EC 2.7.1.30
   ATP + Glycerol => H+ + Glycerol 3-phosphate + ADP  (cytoplasm)
   Genes: fig|222.366.peg.5165 or fig|222.366.peg.841

18. Glycerol-3-phosphatase, EC 3.1.3.2, 3.1.3.21
   Glycerol 3-phosphate + H2O => Phosphate + Glycerol  (cytoplasm)
   Genes: fig|222.366.peg.1538

19. Glycerol dehydrogenase, EC 1.1.1.6
   NAD+ + Glycerol => H+ + Dihydroxyacetone + NADH  (cytoplasm)
   Genes: fig|222.366.peg.1428

20. Methylisocitrate lyase, EC 4.1.3.30
   Methylisocitrate <=> Succinate + Pyruvate  (cytoplasm)
   Genes: fig|222.366.peg.3841 or fig|222.366.peg.3841

21. 2-dehydro-3-deoxy-D-arabinonate Aldolase
   2-dehydro-3-deoxy-D-arabinonate <=> Pyruvate + Glycolaldehyde  (cytoplasm)
   Genes: fig|222.366.peg.1602

22. 2-keto-3-deoxy-L-rhamnonate aldolase
   2-dehydro-3-deoxy-L-rhamnonate <=> L-Lactaldehyde + Pyruvate  (cytoplasm)
   Genes: fig|222.366.peg.955

23. Lacaldehyde reductase (S-propane-1,2-diol forming), EC 1.1.1.77
   H+ + L-Lactaldehyde + NADH <=> NAD+ + (S)-Propane-1,2-diol  (cytoplasm)
   Genes: fig|222.366.peg.1180

24. Lactaldehyde dehydrogenase, EC 1.2.1.22
   NAD+ + L-Lactaldehyde + H2O => 2 H+ + L-Lactate + NADH  (cytoplasm)
   Genes: fig|222.366.peg.3201 or fig|222.366.peg.2291 or fig|222.366.peg.2291 or fig|222.366.peg.2291 or fig|222.366.peg.1742 or fig|222.366.peg.3454 or fig|222.366.peg.355 or fig|222.366.peg.1179

25. Lacaldehyde reductase (S-propane-1,2-diol forming)
   H+ + L-Lactaldehyde + NADPH => NADP+ + (S)-Propane-1,2-diol  (cytoplasm)
   Genes: fig|222.366.peg.2870 or fig|222.366.peg.5784

26. Propanoyl-CoA: succinate CoA-transferase, EC 2.8.3.1
   Propanoyl-CoA + Succinate => Propionate (n-C3:0) + Succinyl-CoA  (cytoplasm)
   Genes: fig|222.366.peg.2970

27. Acetate-CoA ligase (ADP-forming), EC 6.2.1.13
   ATP + Propionate (n-C3:0) + CoA => ADP + Phosphate + Propanoyl-CoA  (cytoplasm)
   Genes: fig|222.366.peg.3803 or fig|222.366.peg.3799

28. Phosphate acetyltransferase, EC 2.3.1.8, 2.3.1.222
   Phosphate + Propanoyl-CoA => Propanoyl phosphate + CoA  (cytoplasm)
   Genes: fig|222.366.peg.5600 or fig|222.366.peg.2782

29. Propionate kinase, EC 2.7.2.15
   Propanoyl phosphate + ADP <=> ATP + Propionate (n-C3:0)  (cytoplasm)
   Genes: fig|222.366.peg.2781

30. Propanoyl-CoA:NADP+ 2-oxidoreductase, EC 1.3.1.-, 1.3.1.84
   Propanoyl-CoA + NADP+ <=> H+ + NADPH + Propenoyl-CoA  (cytoplasm)
   Genes: fig|222.366.peg.2870

31. 2-methylcitrate synthase, EC 2.3.3.5
   Propanoyl-CoA + H2O + Oxaloacetate => H+ + 2-Methylcitrate + CoA  (cytoplasm)
   Genes: fig|222.366.peg.3840

32. 2-methylcitrate dehydratase, EC 4.2.1.79
   2-Methylcitrate => Cis-2-Methylaconitate + H2O  (cytoplasm)
   Genes: fig|222.366.peg.3839

33. 2-methylisocitrate dehydratase, EC 4.2.1.99
   Cis-2-Methylaconitate + H2O <=> Methylisocitrate  (cytoplasm)
   Genes: fig|222.366.peg.3839 or fig|222.366.peg.321 or fig|222.366.peg.321

34. D-mannonate hydrolyase, EC 4.2.1.8
   D-Mannonate => 2-Dehydro-3-deoxy-D-gluconate + H2O  (cytoplasm)
   Genes: fig|222.366.peg.5504

35. 2-dehydro-3-deoxygluconokinase, EC 2.7.1.45, 2.7.1.178
   2-Dehydro-3-deoxy-D-gluconate + ATP => H+ + ADP + 2-Dehydro-3-deoxy-D-gluconate 6-phosphate  (cytoplasm)
   Genes: fig|222.366.peg.5021

36. Altronate hydrolase, EC 4.2.1.7
   D-Altronate => 2-Dehydro-3-deoxy-D-gluconate + H2O  (cytoplasm)
   Genes: fig|222.366.peg.4857

37. Phosphomannomutase, EC 5.4.2.8
   D-Mannose 1-phosphate <=> D-Mannose 6-phosphate  (cytoplasm)
   Genes: fig|222.366.peg.1482 or fig|222.366.peg.218

38. Mannose-6-phosphate isomerase, EC 5.3.1.8
   D-Mannose 6-phosphate <=> D-Fructose 6-phosphate  (cytoplasm)
   Genes: fig|222.366.peg.3355 or fig|222.366.peg.1487

39. Sorbitol-6-phosphate dehydrogenase, EC 1.1.1.140
   NAD+ + D-Sorbitol 6-phosphate <=> H+ + D-Fructose 6-phosphate + NADH  (cytoplasm)
   Genes: fig|222.366.peg.1431

40. D-fructose 6-phosphate phosphatase
   H2O + D-Fructose 6-phosphate => D-Fructose + Phosphate  (cytoplasm)
   Genes: fig|222.366.peg.4131

41. Xylose isomerase, EC 5.3.1.5
   D-Glucose <=> D-Fructose  (cytoplasm)

42. Hexokinase (D-fructose:ATP), EC 2.7.1.1, 2.7.1.4
   D-Fructose + ATP => H+ + ADP + D-Fructose 6-phosphate  (cytoplasm)

43. Allulose 6-phosphate epimerase, EC 5.1.3.-
   Allulose 6-phosphate <=> D-Fructose 6-phosphate  (cytoplasm)
   Genes: fig|222.366.peg.2299

44. Mannose 6-phosphate phosphatase
   H2O + D-Mannose 6-phosphate => Phosphate + D-Mannose  (cytoplasm)
   Genes: fig|222.366.peg.4131

45. UDPglucose 4-epimerase, EC 5.1.3.2
   UDPglucose <=> UDPgalactose  (cytoplasm)
   Genes: fig|222.366.peg.1480 or fig|222.366.peg.208 or fig|222.366.peg.354

46. Galactitol-1-phosphate dehydrogenase, EC 1.1.1.251
   NAD+ + Galactitol 1-phosphate <=> H+ + D-Tagatose 6-phosphate + NADH  (cytoplasm)
   Genes: fig|222.366.peg.5508

47. Mannonate oxidoreductase, EC 1.1.1.57
   NAD+ + D-Mannonate <=> H+ + D-Fructuronate + NADH  (cytoplasm)
   Genes: fig|222.366.peg.5503 or fig|222.366.peg.159

48. Glucuronate isomerase (D-glucuronate), EC 5.3.1.12
   D-Glucuronate <=> D-Fructuronate  (cytoplasm)

49. Phosphoglycolate phosphatase, EC 3.1.3.18
   2-Phosphoglycolate + H2O => Glycolate + Phosphate  (cytoplasm)
   Genes: fig|222.366.peg.2298

50. Glycolate oxidase
   Glycolate + Ubiquinone-8 => Glyoxylate + Ubiquinol-8  (cytoplasm)
   Genes: fig|222.366.peg.1875 and fig|222.366.peg.1873 and fig|222.366.peg.1874

51. Glycolate oxidase
   Glycolate + 2-Demethylmenaquinone 8 => Glyoxylate + 2-Demethylmenaquinol 8  (cytoplasm)
   Genes: fig|222.366.peg.1875 and fig|222.366.peg.1873 and fig|222.366.peg.1874

52. 2,5-diketo-D-gluconate reductase (NADPH), EC 1.1.1.215
   H+ + 2,5-diketo-D-gluconate + NADPH => NADP+ + 5-Dehydro-D-gluconate  (cytoplasm)
   Genes: fig|222.366.peg.591

53. L-idonate 5-dehydrogenase, EC 1.1.1.264, 1.1.1.366
   H+ + 5-Dehydro-D-gluconate + NADH <=> L-Idonate + NAD+  (cytoplasm)
   Genes: fig|222.366.peg.5508

54. L-indonate 5-dehydrogenase (NADP), EC 1.1.1.264
   H+ + 5-Dehydro-D-gluconate + NADPH => L-Idonate + NADP+  (cytoplasm)
   Genes: fig|222.366.peg.5508

55. 5-dehydro-D-gluconate reductase, EC 1.1.1.69
   H+ + 5-Dehydro-D-gluconate + NADPH => D-Gluconate + NADP+  (cytoplasm)
   Genes: fig|222.366.peg.1062

56. Gluconokinase, EC 2.7.1.12
   ATP + D-Gluconate => H+ + ADP + 6-Phospho-D-gluconate  (cytoplasm)

57. Phosphogluconate phosphatase
   6-Phospho-D-gluconate + H2O => Phosphate + D-Gluconate  (cytoplasm)
   Genes: fig|222.366.peg.4693

58. 5-keto-D-gluconate 5-reductase
   NAD+ + D-Gluconate <=> H+ + 5-Dehydro-D-gluconate + NADH  (cytoplasm)
   Genes: fig|222.366.peg.1062 or fig|222.366.peg.3759

59. Adenosine hydrolase, EC 3.2.2.8, 3.2.2.7, 3.2.2.1
   Adenosine + H2O => D-Ribose + Adenine  (cytoplasm)
   Genes: fig|222.366.peg.495

60. Phosphoglucomutase, EC 5.4.2.2, 5.4.2.8, 5.4.2.5
   D-Glucose 1-phosphate <=> D-Glucose 6-phosphate  (cytoplasm)
   Genes: fig|222.366.peg.1482 or fig|222.366.peg.218

61. Fructose-1-phosphate kinase, EC 2.7.1.56
   D-Fructose 1-phosphate + ATP => H+ + ADP + D-Fructose 1,6-bisphosphate  (cytoplasm)

62. Trehalose-phosphatase, EC 3.1.3.12
   H2O + Alpha,alpha'-Trehalose 6-phosphate => Phosphate + Trehalose  (cytoplasm)
   Genes: fig|222.366.peg.2781

63. 2,5-diketo-D-gluconate reductase
   H+ + 2,5-diketo-D-gluconate + NADPH => 2-Dehydro-L-gulonate + NADP+  (cytoplasm)
   Genes: fig|222.366.peg.41 or fig|222.366.peg.3339

64. 2-dehydro-L-gulonate reductase (NADH)
   H+ + 2-Dehydro-L-gulonate + NADH => L-Idonate + NAD+  (cytoplasm)
   Genes: fig|222.366.peg.591

65. 2-dehydro-L-gulonate reductase (NADPH)
   H+ + 2-Dehydro-L-gulonate + NADPH => L-Idonate + NADP+  (cytoplasm)
   Genes: fig|222.366.peg.591

66. 2-Dehydro-L-gulonate reductase to gluconate (NADH)
   H+ + 2-Dehydro-L-gulonate + NADH => NAD+ + D-Gluconate  (cytoplasm)
   Genes: fig|222.366.peg.591

67. 2-Dehydro-L-gulonate reductase to gluconate (NADPH)
   H+ + 2-Dehydro-L-gulonate + NADPH => D-Gluconate + NADP+  (cytoplasm)
   Genes: fig|222.366.peg.591

68. L-arabinose isomerase, EC 5.3.1.4, 5.3.1.5
   L-Arabinose <=> L-Ribulose  (cytoplasm)

69. L-ribulokinase (L-ribulose), EC 2.7.1.16
   ATP + L-Ribulose => H+ + ADP + L-Ribulose 5-phosphate  (cytoplasm)

70. L-ribulose-phosphate 4-epimerase, EC 5.1.3.4
   L-Ribulose 5-phosphate <=> D-Xylulose 5-phosphate  (cytoplasm)
   Genes: fig|222.366.peg.1990

71. 3-(3-hydroxy-phenyl)propionate hydroxylase, EC 1.14.13.127
   H+ + O2 + 3-(3-hydroxy-phenyl)propionate + NADH => 3-(2,3-Dihydroxyphenyl)propanoate + NAD+ + H2O  (cytoplasm)
   Genes: fig|222.366.peg.3574

72. L-ascorbate 6-phosphate lactonase, EC 3.1.1.-
   L-ascorbate-6-phosphate + H2O => 3-keto-L-gulonate-6-phosphate + H+  (cytoplasm)

73. 3-keto-L-gulonate 6-phosphate decarboxylase, EC 4.1.1.85
   3-keto-L-gulonate-6-phosphate + H+ => L-Xylulose 5-phosphate + CO2  (cytoplasm)

74. L-xylulose 5-phosphate 3-epimerase, EC 5.-.-.-, 5.1.3.22
   L-Xylulose 5-phosphate => L-Ribulose 5-phosphate  (cytoplasm)

75. 2-hydroxy-6-ketonona-2,4-dienedioic acid hydrolase, EC 3.7.1.14
   H2O + 2-Hydroxy-6-oxonona-2,4-diene-1,9-dioate => H+ + Succinate + 2-Oxopent-4-enoate  (cytoplasm)
   Genes: fig|222.366.peg.521

76. 2-oxopent-4-enoate hydratase, EC 4.2.1.80
   H2O + 2-Oxopent-4-enoate => 4-Hydroxy-2-oxopentanoate  (cytoplasm)
   Genes: fig|222.366.peg.4753 or fig|222.366.peg.954

77. 2-O-alpha-mannosyl-6-phosphate-D-glycerate hydrolase, EC 3.2.1.170
   2(alpha-D-Mannosyl-6-phosphate)-D-glycerate + H2O => (R)-Glycerate + D-Mannose 6-phosphate  (cytoplasm)
   Genes: fig|222.366.peg.169

78. Tartronate semialdehyde reductase, EC 1.1.1.60
   H+ + 2-Hydroxy-3-oxopropanoate + NADH <=> NAD+ + (R)-Glycerate  (cytoplasm)
   Genes: fig|222.366.peg.2765

79. N-acetylmannosamine 6-phosphate epimerase, EC 5.1.3.9
   N-Acetyl-D-mannosamine 6-phosphate <=> N-Acetyl-D-glucosamine 6-phosphate  (cytoplasm)
   Genes: fig|222.366.peg.2353

80. N-acetylglucosamine-6-phosphate deacetylase, EC 3.5.1.25
   N-Acetyl-D-glucosamine 6-phosphate + H2O => Acetate + D-Glucosamine 6-phosphate  (cytoplasm)

81. Glucosamine-6-phosphate deaminase, EC 3.5.99.6
   H2O + D-Glucosamine 6-phosphate => Ammonium + D-Fructose 6-phosphate  (cytoplasm)

82. Taurine dioxygenase, EC 1.14.11.17
   2-Oxoglutarate + O2 + Taurine => H+ + Sulfite + Aminoacetaldehyde + Succinate + CO2  (cytoplasm)
   Genes: fig|222.366.peg.1143

83. Maltodextrin glucosidase (maltotriose), EC 3.2.1.20
   H2O + Maltotriose => Maltose + D-Glucose  (cytoplasm)
   Genes: fig|222.366.peg.3540

84. D-glucose O-acetyltransferase, EC 2.3.1.79
   Acetyl-CoA + D-Glucose <=> 6-Acetyl-D-glucose + CoA  (cytoplasm)
   Genes: fig|222.366.peg.2525

85. Amylomaltase (maltopentaose), EC 2.4.1.25
   Maltose + Maltopentaose => D-Glucose + Maltohexaose  (cytoplasm)
   Genes: fig|222.366.peg.4826

86. Maltodextrin glucosidase (maltohexaose), EC 3.2.1.20
   Maltohexaose + H2O => D-Glucose + Maltopentaose  (cytoplasm)
   Genes: fig|222.366.peg.3540

87. Maltodextrin glucosidase (maltopentaose), EC 3.2.1.20, 3.2.1.74
   Maltopentaose + H2O => D-Glucose + Maltotetraose  (cytoplasm)
   Genes: fig|222.366.peg.3540

88. Amylomaltase (maltotetraose), EC 2.4.1.25
   Maltose + Maltotetraose => D-Glucose + Maltopentaose  (cytoplasm)
   Genes: fig|222.366.peg.4826

89. Amylomaltase (maltohexaose), EC 2.4.1.25
   Maltose + Maltohexaose => D-Glucose + Maltoheptaose  (cytoplasm)
   Genes: fig|222.366.peg.4826

90. Maltodextrin glucosidase (maltoheptaose), EC 3.2.1.20
   H2O + Maltoheptaose => D-Glucose + Maltohexaose  (cytoplasm)
   Genes: fig|222.366.peg.3540

91. Amylomaltase (maltotriose), EC 2.4.1.25
   Maltose + Maltotriose => D-Glucose + Maltotetraose  (cytoplasm)
   Genes: fig|222.366.peg.4826

92. Maltose O-acetyltransferase, EC 2.3.1.79
   Acetyl-CoA + Maltose <=> Acetyl-maltose + CoA  (cytoplasm)
   Genes: fig|222.366.peg.2525

93. N-Acetylneuraminate lyase, EC 4.1.3.3
   N-Acetylneuraminate => N-Acetyl-D-mannosamine + Pyruvate  (cytoplasm)
   Genes: fig|222.366.peg.1602

94. 3-hydroxycinnamate hydroxylase, EC 1.14.13.127
   H+ + O2 + 3-hydroxycinnamic acid + NADH => 2,3-dihydroxicinnamic acid + NAD+ + H2O  (cytoplasm)
   Genes: fig|222.366.peg.3574

95. Malate decarboxylating oxidoreductase (decarboxylating), EC 1.1.1.83
   NAD+ + D-Malate => Pyruvate + NADH + CO2  (cytoplasm)
   Genes: fig|222.366.peg.5695

96. UDPgalactose pyrophosphohydrolase, EC 3.6.1.45
   H2O + UDPgalactose => Alpha-D-Galactose 1-phosphate + 2 H+ + UMP  (periplasm)
   Genes: fig|222.366.peg.2234

97. UDP-N-acetyl-D-glucosamine pyrophosphohydrolase (periplasm), EC 3.6.1.45
   H2O + UDP-N-acetyl-D-glucosamine => 2 H+ + N-Acetyl-D-glucosamine 1-phosphate + UMP  (periplasm)
   Genes: fig|222.366.peg.2234

98. UDP-N-acetyl-D-galactosamine pyrophosphohydrolase (periplasm), EC 3.6.1.45
   H2O + UDP-N-acetyl-D-galactosamine => 2 H+ + N-Acetyl-D-galactosamine 1-phosphate + UMP  (periplasm)
   Genes: fig|222.366.peg.2234

99. UDP-D-glucuronate pyrophosphohydrolase (periplasm)
   H2O + UDP-D-glucuronate => 2 H+ + D-Glucuronate 1-phosphate + UMP  (periplasm)
   Genes: fig|222.366.peg.2234

100. Ribose 1-phosphokinase
   Alpha-D-Ribose 1-phosphate + ATP => H+ + D-Ribose 1,5-bisphosphate + ADP  (cytoplasm)

101. Ribose-1,5-bisphosphokinase, EC 2.7.4.23
   D-Ribose 1,5-bisphosphate + ATP => ADP + 5-Phospho-alpha-D-ribose 1-diphosphate  (cytoplasm)
   Genes: fig|222.366.peg.2810

102. 3-keto-L-gulonate kinase, EC 2.7.1.53
   ATP + 3-Dehydro-L-gulonate => 3-keto-L-gulonate-6-phosphate + H+ + ADP  (cytoplasm)
   Genes: fig|222.366.peg.5165

103. Allose kinase, EC 2.7.1.55
   D-Allose + ATP => H+ + ADP + D-Allose 6-phosphate  (cytoplasm)
   Genes: fig|222.366.peg.3561

104. Allose 6-phosphate isomerase, EC 5.3.1.6
   D-Allose 6-phosphate <=> Allulose 6-phosphate  (cytoplasm)
   Genes: fig|222.366.peg.5332

105. Galactarate dehydratase, EC 4.2.1.42
   D-Galactarate => 5-Dehydro-4-deoxy-D-glucarate + H2O  (cytoplasm)
   Genes: fig|222.366.peg.4857

106. 5-dehydro-4-deoxyglucarate aldolase, EC 4.1.2.20
   5-Dehydro-4-deoxy-D-glucarate => 2-Hydroxy-3-oxopropanoate + Pyruvate  (cytoplasm)
   Genes: fig|222.366.peg.937

107. Hydroxypyruvate isomerase, EC 5.3.1.22
   Hydroxypyruvate <=> 2-Hydroxy-3-oxopropanoate  (cytoplasm)
   Genes: fig|222.366.peg.3952 or fig|222.366.peg.3952

108. Methylmalonyl-CoA decarboxylase, EC 4.1.1.9, 4.1.1.41
   H+ + (S)-Methylmalonyl-CoA => Propanoyl-CoA + CO2  (cytoplasm)
   Genes: fig|222.366.peg.3267

109. 2,5-diketo-D-gluconate reductase (NADH)
   H+ + 2,5-diketo-D-gluconate + NADH => NAD+ + 5-Dehydro-D-gluconate  (cytoplasm)
   Genes: fig|222.366.peg.591

110. Glycerol 2-phosphate phosphatase (periplasmic), EC 3.1.3.19
   H2O + Glycerol 2-phosphate => Glycerol + Phosphate  (periplasm)
   Genes: fig|222.366.peg.1789

111. UDPglucose pyrophosphohydrolase, EC 3.6.1.8, 3.6.1.45, 3.6.1.9
   H2O + UDPglucose => 2 H+ + D-Glucose 1-phosphate + UMP  (periplasm)
   Genes: fig|222.366.peg.4558

112. Aldehyde dehydrogenase (propanal, NADP)
   NADP+ + H2O + Propanal => 2 H+ + Propionate (n-C3:0) + NADPH  (cytoplasm)
   Genes: fig|222.366.peg.149 or fig|222.366.peg.2291 or fig|222.366.peg.2291 or fig|222.366.peg.2291 or fig|222.366.peg.1742 or fig|222.366.peg.3454 or fig|222.366.peg.2052 or fig|222.366.peg.355 or fig|222.366.peg.1179

113. Galactonate dehydratase, EC 4.2.1.140, 4.2.1.6
   D-Galactonate => H2O + 2-Dehydro-3-deoxy-D-galactonate  (cytoplasm)
   Genes: fig|222.366.peg.368

114. 2-dehydro-3-deoxygalactonokinase, EC 2.7.1.58, 2.7.1.178
   ATP + 2-Dehydro-3-deoxy-D-galactonate => H+ + ADP + 2-Dehydro-3-deoxy-D-galactonate 6-phosphate  (cytoplasm)
   Genes: fig|222.366.peg.366

115. 2 deoxyglucose 6 phosphatase, EC 3.1.3.68
   2 Deoxy D glucose 6 phosphate + H2O => Phosphate + 2 Deoxy D glucose  (cytoplasm)
   Genes: fig|222.366.peg.4131

116. 2-Oxobutanoate formate lyase, EC 2.3.1.54
   2-Oxobutanoate + CoA => Propanoyl-CoA + Formate  (cytoplasm)

117. Formyl-CoA Transferase, EC 2.8.3.16
   Oxalate + Formyl-CoA(4-) <=> Oxalyl-CoA + Formate  (cytoplasm)
   Genes: fig|222.366.peg.5087

118. Oxalyl-CoA decarboxylase, EC 4.1.1.8
   H+ + Oxalyl-CoA => Formyl-CoA(4-) + CO2  (cytoplasm)
   Genes: fig|222.366.peg.3525

119. 6-phospho-beta-glucosidase
   6-Phospho-beta-D-glucosyl-(1,4)-D-glucose + H2O => D-Glucose + D-Glucose 6-phosphate  (cytoplasm)

120. D(-)-tartrate dehydratase, EC 4.2.1.81
   D-tartrate => H2O + Oxaloacetate  (cytoplasm)
   Genes: fig|222.366.peg.3594

121. L-galactonate oxidoreductase, EC 1.1.1.
   NAD+ + L-Galactonate => H+ + D-Tagaturonate + NADH  (cytoplasm)
   Genes: fig|222.366.peg.2870 or fig|222.366.peg.5508 or fig|222.366.peg.5784

122. L-xylulokinase, EC 2.7.1.53
   ATP + L-Xylulose => H+ + L-Xylulose 5-phosphate + ADP  (cytoplasm)
   Genes: fig|222.366.peg.5165

123. 3,5-cyclic-nucleotide phosphodiesterase
   Cyclic diguanosine monophosphate + H2O => H+ + 5-Phosphoguanylyl(3->5)guanosine  (cytoplasm)
   Genes: fig|222.366.peg.275 or fig|222.366.peg.1970 or fig|222.366.peg.4705 or fig|222.366.peg.5202

124. Aldehyde dehydrogenase (phenylacetaldehyde, NAD), EC 1.2.1.5, 1.2.1.39
   NAD+ + Phenylacetaldehyde + H2O <=> 2 H+ + Phenylacetic acid + NADH  (cytoplasm)
   Genes: fig|222.366.peg.5556

125. Phenylacetate-CoA ligase, EC 6.2.1.30
   Phenylacetic acid + ATP + CoA => Phenylacetyl-CoA + Diphosphate + AMP  (cytoplasm)
   Genes: fig|222.366.peg.1745

126. Phenylacetyl-CoA thioesterase
   Phenylacetyl-CoA + H2O => H+ + Phenylacetic acid + CoA  (cytoplasm)
   Genes: fig|222.366.peg.1744

127. Ring 1,2-phenylacetyl-CoA epoxidase (NADPH)
   H+ + Phenylacetyl-CoA + O2 + NADPH => NADP+ + H2O + Ring 1,2-epoxyphenylacetyl-CoA  (cytoplasm)
   Genes: fig|222.366.peg.1737

128. Ring 1,2-epoxyphenylacetyl-CoA isomerase (oxepin-CoA forming)
   Ring 1,2-epoxyphenylacetyl-CoA <=> 2-oxepin-2(3H)-ylideneacetyl-CoA  (cytoplasm)
   Genes: fig|222.366.peg.1743

129. Oxepin-CoA hydrolase/ 3-oxo-5,6-dehydrosuberyl-CoA semialdehyde dehydrogenase (NADP+)
   NADP+ + 2 H2O + 2-oxepin-2(3H)-ylideneacetyl-CoA => 2 H+ + 3-oxo-5,6-dehydrosuberyl-CoA + NADPH  (cytoplasm)
   Genes: fig|222.366.peg.1476

130. 3-oxo-5,6-dehydrosuberyl-CoA thiolase, EC 2.3.1.223
   3-oxo-5,6-dehydrosuberyl-CoA + CoA => Acetyl-CoA + 2,3-dehydroadipyl-CoA  (cytoplasm)
   Genes: fig|222.366.peg.1743 and fig|222.366.peg.917

131. 2,3-dehydroadipyl-CoA hydratase, EC 4.2.1.17
   H2O + 2,3-dehydroadipyl-CoA <=> (3S)-3-Hydroxyadipyl-CoA  (cytoplasm)
   Genes: fig|222.366.peg.2351 or fig|222.366.peg.2352 or fig|222.366.peg.5655 or fig|222.366.peg.3593 or fig|222.366.peg.3609 or fig|222.366.peg.1977 or fig|222.366.peg.5834 or fig|222.366.peg.4970 or fig|222.366.peg.673 or fig|222.366.peg.794 or fig|222.366.peg.1505 or fig|222.366.peg.1522 or fig|222.366.peg.2874

132. 3-hydroxyadipyl-CoA dehydrogenase (NAD+), EC 1.1.1.35, 1.1.1.157
   NAD+ + (3S)-3-Hydroxyadipyl-CoA <=> H+ + 3-Oxoadipyl-CoA + NADH  (cytoplasm)
   Genes: fig|222.366.peg.1430 or fig|222.366.peg.513 or fig|222.366.peg.5088 or fig|222.366.peg.1965 or fig|222.366.peg.1507 or fig|222.366.peg.3316

133. Acetyl-CoA:acetoacetyl-CoA transferase, EC 2.8.3.9, 2.8.3.8
   Acetyl-CoA + Acetoacetate => Acetate + Acetoacetyl-CoA  (cytoplasm)
   Genes: fig|222.366.peg.3811 and fig|222.366.peg.3812

134. Acetyl-CoA:butyrate-CoA transferase, EC 2.8.3.8
   Acetyl-CoA + Butyrate (n-C4:0) => Acetate + Butanoyl-CoA  (cytoplasm)
   Genes: fig|222.366.peg.3811 and fig|222.366.peg.3812

135. Acetyl-CoA:hexanoate-CoA transferase, EC 2.8.3.8
   Acetyl-CoA + Hexanoate (n-C6:0) => Acetate + Hexanoyl-CoA (n-C6:0CoA)  (cytoplasm)
   Genes: fig|222.366.peg.3811 and fig|222.366.peg.3812

136. D-xylonate dehydratase
   D-Xylonate <=> H2O + 2-dehydro-3-deoxy-D-arabinonate  (cytoplasm)
   Genes: fig|222.366.peg.2773

137. 1-O-Methyl-Beta-D-glucuronidase
   1-O-methyl-Beta-D-glucuronate + H2O => D-Glucuronate + Methanol  (cytoplasm)

138. Myo-Inositol:oxygen oxidoreductase, EC 1.13.99.1
   O2 + Myo-Inositol <=> H+ + D-Glucuronate + H2O  (cytoplasm)

139. Glycerol-2-phosphate phosphatase, EC 3.1.3.19
   Glycerol 2-phosphate + H2O => Phosphate + Glycerol  (cytoplasm)
   Genes: fig|222.366.peg.1557

140. 2-hydroxyethyldisulfide reductase
   2 Reduced glutathione + 2-hydroxyethyldisulfide => 2 Mercaptoethanol + Oxidized glutathione  (cytoplasm)
   Genes: fig|222.366.peg.5806

141. 7-?-hydroxysteroid dehydrogenase
   NAD+ + Cholate c => H+ + 3?,12?-dihydroxy-7-oxo-5?-cholan-24-oate + NADH  (cytoplasm)
   Genes: fig|222.366.peg.494

142. Phenylhydantoinase
   Phenylhydantoin + H2O => Phenylureidoacetic acid  (cytoplasm)
   Genes: fig|222.366.peg.312

143. Hydroxyphenylacetyl-CoA thioesterase
   3,4-dihydroxyphenylacetyl-CoA + H2O => H+ + 3-4-Dihydroxyphenylacetate + CoA  (cytoplasm)
   Genes: fig|222.366.peg.1744

144. Chito-oligosaccharide mono-deacetylase
   Diacetylchitobiose-6-phosphate + H2O => Acetate + N-monoacetylchitobiose 6'-phosphate  (cytoplasm)
   Genes: fig|222.366.peg.3857 or fig|222.366.peg.4498

145. NADPH-dependent curcumin reductase
   H+ + Curcumin + NADPH => NADP+ + Dihydrocurcumin  (cytoplasm)
   Genes: fig|222.366.peg.2537

146. NADPH-dependent dihydrocurcumin reductase
   H+ + NADPH + Dihydrocurcumin => NADP+ + Tetrahydrocurcumin  (cytoplasm)
   Genes: fig|222.366.peg.2537

147. Erythrose-4-phosphate phosphatase
   D-Erythrose 4-phosphate + H2O => Phosphate + D-erythrose  (cytoplasm)
   Genes: fig|222.366.peg.4131

148. Ribulose-5-Phosphate Phosphatase
   D-Ribulose 5-phosphate + H2O => D-Ribulose + Phosphate  (cytoplasm)
   Genes: fig|222.366.peg.4131

149. 3-sulfolactaldehyde reductase
   Sulpholactaldehyde + H+ + NADH => NAD+ + 2,3-Dihydroxypropane-1-sulfonate  (cytoplasm)
   Genes: fig|222.366.peg.4521

150. L-rhamnonate dehydratase
   L-rhamnonate <=> 2-dehydro-3-deoxy-L-rhamnonate + H2O  (cytoplasm)
   Genes: fig|222.366.peg.3204

151. D-fructose 1-phosphate phosphatase
   D-Fructose 1-phosphate + H2O => D-Fructose + Phosphate  (cytoplasm)
   Genes: fig|222.366.peg.4131

152. 3-Hydroxypropanal Dehydrogenase
   NAD+ + 3-Hydroxypropanal + H2O => 2 H+ + NADH + 3-Hydroxypropanoate  (cytoplasm)
   Genes: fig|222.366.peg.3454

153. 2-hydroxycyclohepta-1,4,6-triene-1-carboxyl-CoA thioesterase
   2-hydroxycyclohepta-1,4,6-triene-1-carboxyl-CoA + H2O => 2-hydroxycyclohepta-1,4,6-triene-1-carboxylate + CoA  (cytoplasm)
   Genes: fig|222.366.peg.3830

154. 3-Methylbutanoyl-CoA:(acceptor) 2,3-oxidoreductase, EC 1.3.8.4, 1.3.8.7, 1.3.99.10
   FAD + Isovaleryl-CoA => FADH2 + 3-Methylbut-2-enoyl-CoA  (cytoplasm)
   Genes: fig|222.366.peg.1015

155. 2-hydroxy-6-ketononotrienedioate hydrolase, EC 3.7.1.14
   H2O + 2-hydroxy-6-ketononatrienedioate => H+ + Fumarate + 2-Oxopent-4-enoate  (cytoplasm)

156. ?-D-ribose 1-methylphosphonate 5-triphosphate synthase
   Methylphosphonic acid + ATP => ?-D-ribose-1-methylphosphonate-5-triphosphate + Adenine  (cytoplasm)
   Genes: fig|222.366.peg.2816

157. RPnTP hydrolase
   ?-D-ribose-1-methylphosphonate-5-triphosphate + H2O => H+ + ?-D-ribose-1-methylphosphonate 5-phosphate + Diphosphate  (cytoplasm)
   Genes: fig|222.366.peg.2820

158. Carbon-phosphorous lyase
   ?-D-ribose-1-methylphosphonate 5-phosphate => 5-phospho-?-D-ribose 1,2-cyclic phosphate + Methane  (cytoplasm)
   Genes: fig|222.366.peg.2817

159. 3-phosphohydroxypyruvate phosphatase
   H2O + 3-Phosphohydroxypyruvate => Phosphate + Hydroxypyruvate  (cytoplasm)
   Genes: fig|222.366.peg.1731

160. Hydroxypyruvate reductase (NADPH), EC 1.1.1.79, 1.1.1.81
   H+ + Hydroxypyruvate + NADPH => NADP+ + (R)-Glycerate  (cytoplasm)
   Genes: fig|222.366.peg.1105 or fig|222.366.peg.2304 or fig|222.366.peg.5124 or fig|222.366.peg.5140 or fig|222.366.peg.2762 or fig|222.366.peg.1924 or fig|222.366.peg.1931 or fig|222.366.peg.1931 or fig|222.366.peg.5390 or fig|222.366.peg.591 or fig|222.366.peg.944 or fig|222.366.peg.5474

161. Hydroxypyruvate reductase (NADH), EC 1.1.1.26, 1.1.1.29, 1.1.1.81
   H+ + Hydroxypyruvate + NADH => NAD+ + (R)-Glycerate  (cytoplasm)
   Genes: fig|222.366.peg.1105 or fig|222.366.peg.2304 or fig|222.366.peg.5124 or fig|222.366.peg.5140 or fig|222.366.peg.2762 or fig|222.366.peg.1924 or fig|222.366.peg.1931 or fig|222.366.peg.1931 or fig|222.366.peg.5390 or fig|222.366.peg.591 or fig|222.366.peg.944 or fig|222.366.peg.5474

162. Xylulokinase, EC 2.7.1.17
   D-Xylulose + ATP => H+ + D-Xylulose 5-phosphate + ADP  (cytoplasm)
   Genes: fig|222.366.peg.426

163. 1,3-propanediol dehydrogenase
   H+ + 3-Hydroxypropanal + NADPH <=> 1,3-Propanediol + NADP+  (cytoplasm)
   Genes: fig|222.366.peg.3211 or fig|222.366.peg.3211

164. Phenylpropanoate Dioxygenase, EC 1.14.12.19
   H+ + O2 + Phenylpropanoate + NADH => NAD+ + Cis-3-(3-carboxyethyl)-3,5-cyclohexadiene-1,2-diol  (cytoplasm)
   Genes: fig|222.366.peg.5011 and fig|222.366.peg.5647 and fig|222.366.peg.4755

165. 2,3-dihydroxyphenylpropionate dehydrogenase, EC 1.3.1.87
   NAD+ + Cis-3-(3-carboxyethyl)-3,5-cyclohexadiene-1,2-diol => H+ + 3-(2,3-Dihydroxyphenyl)propanoate + NADH  (cytoplasm)
   Genes: fig|222.366.peg.494

166. Cinnamate dioxygenase, EC 1.14.12.19
   H+ + O2 + Trans-Cinnamate + NADH => NAD+ + Cis-3-(3-carboxyethenyl)-3,5-cyclohexadiene-1,2-diol  (cytoplasm)
   Genes: fig|222.366.peg.5011 and fig|222.366.peg.5647 and fig|222.366.peg.4755

167. 2,3-dihydroxycinnamate dehydrogenase, EC 1.3.1.87
   NAD+ + Cis-3-(3-carboxyethenyl)-3,5-cyclohexadiene-1,2-diol => H+ + 2,3-dihydroxicinnamic acid + NADH  (cytoplasm)
   Genes: fig|222.366.peg.494

168. Gamma-glutamyl-gamma-aminobutyric acid hydrolase, EC 3.5.1.94
   Gamma-glutamyl-gamma aminobutyric acid + H2O => L-Glutamate + 4-Aminobutanoate  (cytoplasm)

169. Gamma glutamyl putrescine synthase, EC 6.3.1.11
   ATP + L-Glutamate + Putrescine => H+ + ADP + Phosphate + Gamma-glutamyl-putrescine  (cytoplasm)
   Genes: fig|222.366.peg.1178

170. Gamma glutamyl putrescine oxidase
   O2 + Gamma-glutamyl-putrescine + H2O => Ammonium + Hydrogen peroxide + Gamma-glutamyl-gamma-butyraldehyde  (cytoplasm)
   Genes: fig|222.366.peg.3196

171. Gamma-glutamyl-gamma aminobutyric acid dehydrogenase, EC 1.2.1.-
   NADP+ + H2O + Gamma-glutamyl-gamma-butyraldehyde <=> Gamma-glutamyl-gamma aminobutyric acid + 2 H+ + NADPH  (cytoplasm)
   Genes: fig|222.366.peg.3201 or fig|222.366.peg.2291 or fig|222.366.peg.2291 or fig|222.366.peg.2291 or fig|222.366.peg.1742 or fig|222.366.peg.3454 or fig|222.366.peg.355 or fig|222.366.peg.1179